1496.5988.PATRIC.KEGGprot.bhi (csbl/cdifficile_diet_interactions): Biosynthesis of unsaturated fatty acids
Organism: an organism or community that the file does not name
11 reactions and 5 genes.
The model file names no subsystems; reactions are grouped by the subsystem or pathway that their identifiers have in BiGG, VMH, KEGG or MetaCyc, so a group may be only a fragment of its pathway.
Identifiers like bhy:BHWA1_00910 are KEGG genes, often of other species, which seem to stand in for this genome's matching genes.

1. rxn07573 (rxn07573_c), EC 1.1.1.-
   3-Oxostearoyl-CoA + NADPH + H+ <-> 3-Hydroxystearoyl-CoA + NADP  (cytosol)
   Genes: bhy:BHWA1_00910 or cdf:CD630_25770 or dwd:DSCW_59070 or cdf:CD630_11820

2. rxn11714 (rxn11714_c), EC 3.1.2.2
   (5Z,8Z,11Z,14Z,17Z)-Icosapentaenoyl-CoA + H2O -> Eicosapentaenoic acid + CoA + H+  (cytosol)
   Genes: rst:ATY39_10555

3. rxn11717 (rxn11717_c), EC 3.1.2.2
   8,11,14-Icosatrienoyl-CoA + H2O -> 8,11,14-Icosatrienoate + CoA + H+  (cytosol)
   Genes: rst:ATY39_10555

4. Arachidoyl-Coa Hydrolase (rxn25713_c), EC 3.1.2.2
   Icosanoyl-CoA + H2O -> Arachidic acid + CoA + H+  (cytosol)
   Genes: rst:ATY39_10555

5. Oleoyl-CoA hydrolase (rxn33702_c), EC 3.1.2.-, 3.1.2.2
   Oleoyl-CoA + H2O -> Oleate + CoA + H+  (cytosol)
   Genes: rst:ATY39_10555

6. rxn11713 (rxn11713_c), EC 3.1.2.2
   alpha-Linolenoyl-CoA + H2O -> Linolenate + CoA + H+  (cytosol)
   Genes: rst:ATY39_10555

7. Stearoyl-CoA hydrolase (rxn25709_c), EC 3.1.2.2
   strcoa + H2O -> ocdca + CoA + H+  (cytosol)
   Genes: rst:ATY39_10555

8. rxn11715 (rxn11715_c), EC 3.1.2.2
   (4Z,7Z,10Z,13Z,16Z,19Z)-Docosahexaenoyl-CoA + H2O -> Docosahexaenoic acid + CoA + H+  (cytosol)
   Genes: rst:ATY39_10555

9. LINOLEOYL-RXN (rxn37686_c), EC 3.1.2.-, 3.1.2.2
   Linoleoyl-CoA + H2O -> Linoleate + CoA + H+  (cytosol)
   Genes: rst:ATY39_10555

10. rxn11716 (rxn11716_c), EC 3.1.2.2
   gamma-Linolenoyl-CoA + H2O -> Gamolenic acid + CoA + H+  (cytosol)
   Genes: rst:ATY39_10555

11. R08183 (rxn33728_c), EC 3.1.2.2
   Arachidonyl-CoA + H2O -> Arachidonate + CoA + H+  (cytosol)
   Genes: rst:ATY39_10555